One subsystem of Lactobacillus paracasei NRIC 1981 (Tjmoutinho/Lactobacillus), a genome-scale metabolic model of Lacticaseibacillus paracasei NRIC 1981: 10 reactions and 10 genes.
The model file names no subsystems; reactions are grouped by the subsystem or pathway that their identifiers have in BiGG, VMH, KEGG or MetaCyc, so a group may be only a fragment of its pathway.

1. N-Ribosylnicotinamide:orthophosphate ribosyltransferase, EC 2.4.2.1
   Phosphate + N-Ribosylnicotinamide <-> H+ + Nicotinamide + Ribose 1-phosphate  (cytosol)
   Genes: 1435040_._3_._peg_._2742

2. Nicotinamide amidohydrolase, EC 3.5.1.19, 3.5.1.4
   H2O + Nicotinamide -> NH3 + Niacin  (cytosol)
   Genes: 1435040_._3_._peg_._1379

3. Nicotinate D-ribonucleoside:orthophosphate ribosyltransferase, EC 2.4.2.1
   Phosphate + Nicotinate D-ribonucleoside <-> H+ + Niacin + Ribose 1-phosphate  (cytosol)
   Genes: 1435040_._3_._peg_._2742

4. Nicotinate D-ribonucleotide:diphosphate phosphoribosyltransferase, EC 2.4.2.11
   PPi + Nicotinate ribonucleotide <-> PRPP + Niacin  (cytosol)
   Genes: 1435040_._3_._peg_._1323 or 1435040_._3_._peg_._1380 or 1435040_._3_._peg_._726

5. Nicotinate-nucleotide:pyrophosphate phosphoribosyltransferase (carboxylating), EC 2.4.2.19
   H+ + PRPP + Quinolinate -> CO2 + PPi + Nicotinate ribonucleotide  (cytosol)
   Genes: 1435040_._3_._peg_._2377

6. ATP:nicotinamide-nucleotide adenylyltransferase, EC 2.7.7.1, 2.7.7.18
   ATP + Nicotinate ribonucleotide <-> PPi + Deamido-NAD  (cytosol)
   Genes: 1435040_._3_._peg_._815 or 1435040_._3_._peg_._815

7. deamido-NAD+:ammonia ligase (AMP-forming), EC 6.3.1.5, 6.3.5.1
   ATP + NH3 + Deamido-NAD -> NAD + PPi + AMP + 2 H+  (cytosol)
   Genes: 1435040_._3_._peg_._724

8. ATP:N-ribosylnicotinamide 5'-phosphotransferase, EC 2.7.1.22
   ATP + N-Ribosylnicotinamide <-> ADP + H+ + Nicotinamide ribonucleotide  (cytosol)
   Genes: 1435040_._3_._peg_._966

9. ATP:nicotinamide-nucleotide adenylyltransferase, EC 2.7.7.1, 2.7.7.18
   ATP + Nicotinamide ribonucleotide <-> NAD + PPi  (cytosol)
   Genes: 1435040_._3_._peg_._815

10. ATP:NAD+ 2'-phosphotransferase, EC 2.7.1.23
   ATP + NAD <-> NADP + ADP + H+  (cytosol)
   Genes: 1435040_._3_._peg_._281

Subsystem: Nicotinate and nicotinamide metabolism